C5-Branched dibasic acid metabolism - Zymomonas mobilis subsp. mobilis NRRL B-12526
KEGG pathway zmr00660
Organism: Zymomonas mobilis subsp. mobilis NRRL B-12526 (Prokaryotes > Bacteria > Alphaproteobacteria > Zymomonas)
Genes are placed on KEGG's reference pathway by orthology. The organism may not use every step.
Class: Metabolism > Carbohydrate metabolism

[Isoleucine biosynthesis, pyruvate => 2-oxobutanoate (module M00535, partly present)]
Step 1: Pyruvate => (R)-2-Methylmalate. Reaction R07399. No gene is listed for this step.
Step 2: (R)-2-Methylmalate <=> 2-Methylmaleate. (R)-2-Methylmalate <=> 2-Methylmaleate + H2O (R03896, EC 4.2.1.35). Catalysed by 3-isopropylmalate/(R)-2-methylmalate dehydratase large subunit: leuC (A254_01124); 3-isopropylmalate/(R)-2-methylmalate dehydratase small subunit: leuD1 (A254_01123).
Step 3: 2-Methylmaleate <=> D-erythro-3-Methylmalate. 2-Methylmaleate + H2O <=> D-erythro-3-Methylmalate (R03898, EC 4.2.1.35). Catalysed by 3-isopropylmalate/(R)-2-methylmalate dehydratase large subunit: leuC; 3-isopropylmalate/(R)-2-methylmalate dehydratase small subunit: leuD1.
Step 4: D-erythro-3-Methylmalate <=> 2-Oxobutanoate. 2-Oxobutanoate + CO2 + NADH + H+ <=> D-erythro-3-Methylmalate + NAD+ (R00994, EC 1.1.1.85). Catalysed by 3-isopropylmalate dehydrogenase: leuB (A254_00608).

[Further reactions]
Pyruvate => (S)-2-Acetolactate. (S)-2-Acetolactate + CO2 <=> 2 Pyruvate (R00226, EC 2.2.1.6). Catalysed by acetolactate synthase I/II/III large subunit: ilvI (A254_00192), budB (A254_00599); acetolactate synthase I/III small subunit: ilvH (A254_00191).
Itaconate <=> Itaconyl-CoA. ATP + Itaconate + CoA <=> ADP + Orthophosphate + Itaconyl-CoA (R02404, EC 6.2.1.5). Catalysed by succinyl-CoA synthetase alpha subunit: sucD (A254_00705); succinyl-CoA synthetase beta subunit: sucC (A254_01662).
